One subsystem of GCF_001423465 (apachecolab/GEM-Generation-Pipeline), a genome-scale metabolic model of an organism or community that the file does not name: 3 reactions and 2 genes.
The model file names no subsystems; reactions are grouped by the subsystem or pathway that their identifiers have in BiGG, VMH, KEGG or MetaCyc, so a group may be only a fragment of its pathway.

1. Cellulose synthase  UDP forming
   H2O [cytosol] + 4 UDPglucose [cytosol] → Cellulose (n=4 repeating units) [periplasm] + 4 H+ [cytosol] + 4 UDP [cytosol]
   Genes: WP_056843565.1

2. Endo 1 4 D glucanase cellolose
   Cellulose (n=4 repeating units) + H2O → 2 Cellobiose  (periplasm)

3. Beta glucosidase  periplasmic
   Cellobiose + H2O → 2 D-Glucose  (periplasm)
   Genes: WP_056845112.1

Genes: WP_056845112.1, WP_056843565.1

Subsystem: Cell Envelope Biosynthesis, Cellulose Metabolism